Cardiolipin Biosynthesis CL(8:0/12:0/19:0/i-24:0) (SMP0668184)

Organism: Rattus norvegicus
Category: Metabolite Pathway / Metabolic
Propagated by homology from SMP0227187

Description
Cardiolipin (CL) is an important component of the inner mitochondrial membrane where it constitutes about 20% of the total lipid composition. It is essential for the optimal function of numerous enzymes that are involved in mitochondrial energy metabolism (Wikipedia). Cardiolipin biosynthesis occurs mainly in the mitochondria, but there also exists an alternative synthesis route for CDP-diacylglycerol that takes place in the endoplasmic reticulum. This second route may supplement this pathway. All membrane-localized enzymes are coloured dark green in the image. First, dihydroxyacetone phosphate (or glycerone phosphate) from glycolysis is used by the cytosolic enzyme glycerol-3-phosphate dehydrogenase [NAD(+)] to synthesize sn-glycerol 3-phosphate. Second, the mitochondrial outer membrane enzyme glycerol-3-phosphate acyltransferase esterifies an acyl-group to the sn-1 position of sn-glycerol 3-phosphate to form 1-acyl-sn-glycerol 3-phosphate (lysophosphatidic acid or LPA). Third, the enzyme 1-acyl-sn-glycerol-3-phosphate acyltransferase converts LPA into phosphatidic acid (PA or 1,2-diacyl-sn-glycerol 3-phosphate) by esterifying an acyl-group to the sn-2 position of the glycerol backbone. PA is then transferred to the inner mitochondrial membrane to continue cardiolipin synthesis. Fourth, magnesium-dependent phosphatidate cytidylyltransferase catalyzes the conversion of PA into CDP-diacylglycerol. Fifth, CDP-diacylglycerol--glycerol-3-phosphate 3-phosphatidyltransferase synthesizes phosphatidylglycerophosphate (PGP). Sixth, phosphatidylglycerophosphatase and protein-tyrosine phosphatase dephosphorylates PGP to form phosphatidylglycerol (PG). Last, cardiolipin synthase catalyzes the synthesis of cardiolipin by transferring a phosphatidyl group from a second CDP-diacylglycerol to PG. It requires a divalent metal cation cofactor.

References
PMID 15057822, PMID 22673903, PMID 15489334, PMID 15632090